# Metabolic pathways - Vibrio anguillarum M3 (part 1 of 6)
KEGG pathway lag01100
Organism: Vibrio anguillarum M3 (Prokaryotes > Bacteria > other Gammaproteobacteria > Vibrio)
Genes are placed on KEGG's reference pathway by orthology. The organism may not use every step.
Only part of this genome's gene assignments is listed here.
Class: Pathway map

Fatty acid biosynthesis, elongation (module M00083, complete in this genome)
(1) Acetyl-[acyl-carrier protein] + Malonyl-[acyl-carrier protein] <=> Acetoacetyl-[acp]. Acetyl-[acyl-carrier protein] + Malonyl-[acyl-carrier protein] <=> Acetoacetyl-[acp] + CO2 + Acyl-carrier protein (R04355, EC 2.3.1.179, 2.3.1.41). Catalysed by 3-oxoacyl-[acyl-carrier-protein] synthase I: N175_05445, N175_06235; 3-oxoacyl-[acyl-carrier-protein] synthase II: N175_05890, N175_06220.
(2) Acetoacetyl-[acp] <=> (3R)-3-Hydroxybutanoyl-[acyl-carrier protein]. (3R)-3-Hydroxybutanoyl-[acyl-carrier protein] + NADP+ <=> Acetoacetyl-[acp] + NADPH + H+ (R04533, EC 1.1.1.100). Catalysed by 3-oxoacyl-[acyl-carrier protein] reductase: fabG (N175_05880), fabG (N175_06225).
(3) (3R)-3-Hydroxybutanoyl-[acyl-carrier protein] <=> But-2-enoyl-[acyl-carrier protein]. (3R)-3-Hydroxybutanoyl-[acyl-carrier protein] <=> But-2-enoyl-[acyl-carrier protein] + H2O (R04428, EC 4.2.1.59). Catalysed by 3-hydroxyacyl-[acyl-carrier protein] dehydratase / trans-2-decenoyl-[acyl-carrier protein] isomerase: N175_08535; 3-hydroxyacyl-[acyl-carrier-protein] dehydratase: N175_04750.
(4) But-2-enoyl-[acyl-carrier protein] <=> Butyryl-[acp]. Butyryl-[acp] + NAD+ <=> But-2-enoyl-[acyl-carrier protein] + NADH + H+ (R04429, EC 1.3.1.9). Catalysed by enoyl-[acyl-carrier protein] reductase / trans-2-enoyl-CoA reductase (NAD+): N175_06885, N175_15570.
(5) Butyryl-[acp] + Malonyl-[acyl-carrier protein] <=> 3-Oxohexanoyl-[acp]. Butyryl-[acp] + Malonyl-[acyl-carrier protein] <=> 3-Oxohexanoyl-[acp] + CO2 + Acyl-carrier protein (R04952, EC 2.3.1.179, 2.3.1.41). Catalysed by 3-oxoacyl-[acyl-carrier-protein] synthase I: N175_05445, N175_06235; 3-oxoacyl-[acyl-carrier-protein] synthase II: N175_05890, N175_06220.
(6) 3-Oxohexanoyl-[acp] <=> (3R)-3-Hydroxyhexanoyl-[acyl-carrier protein]. (3R)-3-Hydroxyhexanoyl-[acyl-carrier protein] + NADP+ <=> 3-Oxohexanoyl-[acp] + NADPH + H+ (R04953, EC 1.1.1.100). Catalysed by 3-oxoacyl-[acyl-carrier protein] reductase: fabG.
(7) (3R)-3-Hydroxyhexanoyl-[acyl-carrier protein] <=> trans-Hex-2-enoyl-[acp]. (3R)-3-Hydroxyhexanoyl-[acyl-carrier protein] <=> trans-Hex-2-enoyl-[acp] + H2O (R04954, EC 4.2.1.59). Catalysed by 3-hydroxyacyl-[acyl-carrier protein] dehydratase / trans-2-decenoyl-[acyl-carrier protein] isomerase: N175_08535; 3-hydroxyacyl-[acyl-carrier-protein] dehydratase: N175_04750.
(8) trans-Hex-2-enoyl-[acp] <=> Hexanoyl-[acp]. Hexanoyl-[acp] + NAD+ <=> trans-Hex-2-enoyl-[acp] + NADH + H+ (R04955, EC 1.3.1.9). Catalysed by enoyl-[acyl-carrier protein] reductase / trans-2-enoyl-CoA reductase (NAD+): N175_06885, N175_15570.
(9) Hexanoyl-[acp] + Malonyl-[acyl-carrier protein] <=> 3-Oxooctanoyl-[acp]. Hexanoyl-[acp] + Malonyl-[acyl-carrier protein] <=> 3-Oxooctanoyl-[acp] + CO2 + Acyl-carrier protein (R04957, EC 2.3.1.179, 2.3.1.41). Catalysed by 3-oxoacyl-[acyl-carrier-protein] synthase I: N175_05445, N175_06235; 3-oxoacyl-[acyl-carrier-protein] synthase II: N175_05890, N175_06220.
(10) 3-Oxooctanoyl-[acp] <=> (3R)-3-Hydroxyoctanoyl-[acyl-carrier protein]. (3R)-3-Hydroxyoctanoyl-[acyl-carrier protein] + NADP+ <=> 3-Oxooctanoyl-[acp] + NADPH + H+ (R04536, EC 1.1.1.100). Catalysed by 3-oxoacyl-[acyl-carrier protein] reductase: fabG.
(11) (3R)-3-Hydroxyoctanoyl-[acyl-carrier protein] <=> trans-Oct-2-enoyl-[acp]. (3R)-3-Hydroxyoctanoyl-[acyl-carrier protein] <=> trans-Oct-2-enoyl-[acp] + H2O (R04537, EC 4.2.1.59). Catalysed by 3-hydroxyacyl-[acyl-carrier protein] dehydratase / trans-2-decenoyl-[acyl-carrier protein] isomerase: N175_08535; 3-hydroxyacyl-[acyl-carrier-protein] dehydratase: N175_04750.
(12) trans-Oct-2-enoyl-[acp] <=> Octanoyl-[acp]. Octanoyl-[acp] + NAD+ <=> trans-Oct-2-enoyl-[acp] + NADH + H+ (R04958, EC 1.3.1.9). Catalysed by enoyl-[acyl-carrier protein] reductase / trans-2-enoyl-CoA reductase (NAD+): N175_06885, N175_15570.
(13) Octanoyl-[acp] + Malonyl-[acyl-carrier protein] <=> 3-Oxodecanoyl-[acp]. Octanoyl-[acp] + Malonyl-[acyl-carrier protein] <=> 3-Oxodecanoyl-[acp] + CO2 + Acyl-carrier protein (R04960, EC 2.3.1.179, 2.3.1.41). Catalysed by 3-oxoacyl-[acyl-carrier-protein] synthase I: N175_05445, N175_06235; 3-oxoacyl-[acyl-carrier-protein] synthase II: N175_05890, N175_06220.
(14) 3-Oxodecanoyl-[acp] <=> (3R)-3-Hydroxydecanoyl-[acyl-carrier protein]. (3R)-3-Hydroxydecanoyl-[acyl-carrier protein] + NADP+ <=> 3-Oxodecanoyl-[acp] + NADPH (R04534, EC 1.1.1.100). Catalysed by 3-oxoacyl-[acyl-carrier protein] reductase: fabG.
(15) (3R)-3-Hydroxydecanoyl-[acyl-carrier protein] <=> trans-Dec-2-enoyl-[acp]. (3R)-3-Hydroxydecanoyl-[acyl-carrier protein] <=> trans-Dec-2-enoyl-[acp] + H2O (R04535, EC 4.2.1.59). Catalysed by 3-hydroxyacyl-[acyl-carrier protein] dehydratase / trans-2-decenoyl-[acyl-carrier protein] isomerase: N175_08535; 3-hydroxyacyl-[acyl-carrier-protein] dehydratase: N175_04750.
(16) trans-Dec-2-enoyl-[acp] <=> Decanoyl-[acp]. Decanoyl-[acp] + NAD+ <=> trans-Dec-2-enoyl-[acp] + NADH + H+ (R04961, EC 1.3.1.9). Catalysed by enoyl-[acyl-carrier protein] reductase / trans-2-enoyl-CoA reductase (NAD+): N175_06885, N175_15570.
(17) Decanoyl-[acp] + Malonyl-[acyl-carrier protein] <=> 3-Oxododecanoyl-[acp]. Decanoyl-[acp] + Malonyl-[acyl-carrier protein] <=> 3-Oxododecanoyl-[acp] + CO2 + Acyl-carrier protein (R04963, EC 2.3.1.179, 2.3.1.41). Catalysed by 3-oxoacyl-[acyl-carrier-protein] synthase I: N175_05445, N175_06235; 3-oxoacyl-[acyl-carrier-protein] synthase II: N175_05890, N175_06220.
(18) 3-Oxododecanoyl-[acp] <=> (3R)-3-Hydroxydodecanoyl-[acyl-carrier protein]. (3R)-3-Hydroxydodecanoyl-[acyl-carrier protein] + NADP+ <=> 3-Oxododecanoyl-[acp] + NADPH + H+ (R04964, EC 1.1.1.100). Catalysed by 3-oxoacyl-[acyl-carrier protein] reductase: fabG.
(19) (3R)-3-Hydroxydodecanoyl-[acyl-carrier protein] <=> trans-Dodec-2-enoyl-[acp]. (3R)-3-Hydroxydodecanoyl-[acyl-carrier protein] <=> trans-Dodec-2-enoyl-[acp] + H2O (R04965, EC 4.2.1.59). Catalysed by 3-hydroxyacyl-[acyl-carrier protein] dehydratase / trans-2-decenoyl-[acyl-carrier protein] isomerase: N175_08535; 3-hydroxyacyl-[acyl-carrier-protein] dehydratase: N175_04750.
(20) trans-Dodec-2-enoyl-[acp] <=> Dodecanoyl-[acyl-carrier protein]. Dodecanoyl-[acyl-carrier protein] + NAD+ <=> trans-Dodec-2-enoyl-[acp] + NADH + H+ (R04724, EC 1.3.1.9). Catalysed by enoyl-[acyl-carrier protein] reductase / trans-2-enoyl-CoA reductase (NAD+): N175_06885, N175_15570.
(21) Dodecanoyl-[acyl-carrier protein] + Malonyl-[acyl-carrier protein] <=> 3-Oxotetradecanoyl-[acp]. Dodecanoyl-[acyl-carrier protein] + Malonyl-[acyl-carrier protein] <=> 3-Oxotetradecanoyl-[acp] + CO2 + Acyl-carrier protein (R04726, EC 2.3.1.179, 2.3.1.41). Catalysed by 3-oxoacyl-[acyl-carrier-protein] synthase I: N175_05445, N175_06235; 3-oxoacyl-[acyl-carrier-protein] synthase II: N175_05890, N175_06220.
(22) 3-Oxotetradecanoyl-[acp] <=> (3R)-3-Hydroxytetradecanoyl-[acyl-carrier protein]. (3R)-3-Hydroxytetradecanoyl-[acyl-carrier protein] + NADP+ <=> 3-Oxotetradecanoyl-[acp] + NADPH + H+ (R04566, EC 1.1.1.100). Catalysed by 3-oxoacyl-[acyl-carrier protein] reductase: fabG.
(23) (3R)-3-Hydroxytetradecanoyl-[acyl-carrier protein] <=> trans-Tetradec-2-enoyl-[acp]. (3R)-3-Hydroxytetradecanoyl-[acyl-carrier protein] <=> trans-Tetradec-2-enoyl-[acp] + H2O (R04568, EC 4.2.1.59). Catalysed by 3-hydroxyacyl-[acyl-carrier protein] dehydratase / trans-2-decenoyl-[acyl-carrier protein] isomerase: N175_08535; 3-hydroxyacyl-[acyl-carrier-protein] dehydratase: N175_04750.
(24) trans-Tetradec-2-enoyl-[acp] <=> Tetradecanoyl-[acp]. Tetradecanoyl-[acp] + NAD+ <=> trans-Tetradec-2-enoyl-[acp] + NADH + H+ (R04966, EC 1.3.1.9). Catalysed by enoyl-[acyl-carrier protein] reductase / trans-2-enoyl-CoA reductase (NAD+): N175_06885, N175_15570.
(25) Tetradecanoyl-[acp] + Malonyl-[acyl-carrier protein] <=> 3-Oxohexadecanoyl-[acp]. Tetradecanoyl-[acp] + Malonyl-[acyl-carrier protein] <=> 3-Oxohexadecanoyl-[acp] + CO2 + Acyl-carrier protein (R04968, EC 2.3.1.179, 2.3.1.41). Catalysed by 3-oxoacyl-[acyl-carrier-protein] synthase I: N175_05445, N175_06235; 3-oxoacyl-[acyl-carrier-protein] synthase II: N175_05890, N175_06220.
(26) 3-Oxohexadecanoyl-[acp] <=> (3R)-3-Hydroxypalmitoyl-[acyl-carrier protein]. (3R)-3-Hydroxypalmitoyl-[acyl-carrier protein] + NADP+ <=> 3-Oxohexadecanoyl-[acp] + NADPH + H+ (R04543, EC 1.1.1.100). Catalysed by 3-oxoacyl-[acyl-carrier protein] reductase: fabG.
(27) (3R)-3-Hydroxypalmitoyl-[acyl-carrier protein] <=> trans-Hexadec-2-enoyl-[acp]. (3R)-3-Hydroxypalmitoyl-[acyl-carrier protein] <=> trans-Hexadec-2-enoyl-[acp] + H2O (R04544, EC 4.2.1.59). Catalysed by 3-hydroxyacyl-[acyl-carrier protein] dehydratase / trans-2-decenoyl-[acyl-carrier protein] isomerase: N175_08535; 3-hydroxyacyl-[acyl-carrier-protein] dehydratase: N175_04750.
(28) trans-Hexadec-2-enoyl-[acp] <=> Hexadecanoyl-[acp]. Hexadecanoyl-[acp] + NAD+ <=> trans-Hexadec-2-enoyl-[acp] + NADH + H+ (R04969, EC 1.3.1.9). Catalysed by enoyl-[acyl-carrier protein] reductase / trans-2-enoyl-CoA reductase (NAD+): N175_06885, N175_15570.

beta-Oxidation (module M00087, complete in this genome)
(1) Palmitoyl-CoA <=> trans-Hexadec-2-enoyl-CoA. Palmitoyl-CoA + FAD <=> trans-Hexadec-2-enoyl-CoA + FADH2 (R01279, EC 1.3.99.-). Catalysed by acyl-CoA dehydrogenase: fadE (N175_04840), N175_06880.
(2) trans-Hexadec-2-enoyl-CoA <=> (S)-3-Hydroxyhexadecanoyl-CoA. (S)-3-Hydroxyhexadecanoyl-CoA <=> trans-Hexadec-2-enoyl-CoA + H2O (R04738, EC 4.2.1.17). Catalysed by 3-hydroxyacyl-CoA dehydrogenase / enoyl-CoA hydratase / 3-hydroxybutyryl-CoA epimerase: fadJ (N175_10295); 3-hydroxyacyl-CoA dehydrogenase / enoyl-CoA hydratase / 3-hydroxybutyryl-CoA epimerase / enoyl-CoA isomerase: fadB (N175_01205).
(3) (S)-3-Hydroxyhexadecanoyl-CoA <=> 3-Oxopalmitoyl-CoA. (S)-3-Hydroxyhexadecanoyl-CoA + NAD+ <=> 3-Oxopalmitoyl-CoA + NADH + H+ (R04737, EC 1.1.1.35). Catalysed by 3-hydroxyacyl-CoA dehydrogenase / enoyl-CoA hydratase / 3-hydroxybutyryl-CoA epimerase: fadJ; 3-hydroxyacyl-CoA dehydrogenase / enoyl-CoA hydratase / 3-hydroxybutyryl-CoA epimerase / enoyl-CoA isomerase: fadB.
(4) 3-Oxopalmitoyl-CoA <=> Tetradecanoyl-CoA + Acetyl-CoA. Tetradecanoyl-CoA + Acetyl-CoA <=> CoA + 3-Oxopalmitoyl-CoA (R03991, EC 2.3.1.16). Catalysed by acetyl-CoA acyltransferase: fadA (N175_01200), fadI (N175_10300).
(5) Tetradecanoyl-CoA <=> trans-Tetradec-2-enoyl-CoA. Tetradecanoyl-CoA + FAD <=> trans-Tetradec-2-enoyl-CoA + FADH2 (R03990, EC 1.3.99.-). Catalysed by acyl-CoA dehydrogenase: fadE, N175_06880.
(6) trans-Tetradec-2-enoyl-CoA <=> (S)-3-Hydroxytetradecanoyl-CoA. (S)-3-Hydroxytetradecanoyl-CoA <=> trans-Tetradec-2-enoyl-CoA + H2O (R04740, EC 4.2.1.17). Catalysed by 3-hydroxyacyl-CoA dehydrogenase / enoyl-CoA hydratase / 3-hydroxybutyryl-CoA epimerase: fadJ; 3-hydroxyacyl-CoA dehydrogenase / enoyl-CoA hydratase / 3-hydroxybutyryl-CoA epimerase / enoyl-CoA isomerase: fadB.
(7) (S)-3-Hydroxytetradecanoyl-CoA <=> 3-Oxotetradecanoyl-CoA. (S)-3-Hydroxytetradecanoyl-CoA + NAD+ <=> 3-Oxotetradecanoyl-CoA + NADH (R04739, EC 1.1.1.35). Catalysed by 3-hydroxyacyl-CoA dehydrogenase / enoyl-CoA hydratase / 3-hydroxybutyryl-CoA epimerase: fadJ; 3-hydroxyacyl-CoA dehydrogenase / enoyl-CoA hydratase / 3-hydroxybutyryl-CoA epimerase / enoyl-CoA isomerase: fadB.
(8) 3-Oxotetradecanoyl-CoA <=> Lauroyl-CoA + Acetyl-CoA. Lauroyl-CoA + Acetyl-CoA <=> CoA + 3-Oxotetradecanoyl-CoA (R03858, EC 2.3.1.16). Catalysed by acetyl-CoA acyltransferase: fadA, fadI.
(9) Lauroyl-CoA <=> 2-trans-Dodecenoyl-CoA. Lauroyl-CoA + FAD <=> 2-trans-Dodecenoyl-CoA + FADH2 (R03857, EC 1.3.99.-). Catalysed by acyl-CoA dehydrogenase: fadE, N175_06880.
(10) 2-trans-Dodecenoyl-CoA <=> (S)-3-Hydroxydodecanoyl-CoA. (S)-3-Hydroxydodecanoyl-CoA <=> 2-trans-Dodecenoyl-CoA + H2O (R04170, EC 4.2.1.17). Catalysed by 3-hydroxyacyl-CoA dehydrogenase / enoyl-CoA hydratase / 3-hydroxybutyryl-CoA epimerase: fadJ; 3-hydroxyacyl-CoA dehydrogenase / enoyl-CoA hydratase / 3-hydroxybutyryl-CoA epimerase / enoyl-CoA isomerase: fadB.
(11) (S)-3-Hydroxydodecanoyl-CoA <=> 3-Oxododecanoyl-CoA. (S)-3-Hydroxydodecanoyl-CoA + NAD+ <=> 3-Oxododecanoyl-CoA + NADH + H+ (R04741, EC 1.1.1.35). Catalysed by 3-hydroxyacyl-CoA dehydrogenase / enoyl-CoA hydratase / 3-hydroxybutyryl-CoA epimerase: fadJ; 3-hydroxyacyl-CoA dehydrogenase / enoyl-CoA hydratase / 3-hydroxybutyryl-CoA epimerase / enoyl-CoA isomerase: fadB.
(12) 3-Oxododecanoyl-CoA <=> Decanoyl-CoA + Acetyl-CoA. Decanoyl-CoA + Acetyl-CoA <=> CoA + 3-Oxododecanoyl-CoA (R04742, EC 2.3.1.16). Catalysed by acetyl-CoA acyltransferase: fadA, fadI.
(13) Decanoyl-CoA <=> trans-Dec-2-enoyl-CoA. Decanoyl-CoA + FAD <=> trans-Dec-2-enoyl-CoA + FADH2 (R04754, EC 1.3.99.-). Catalysed by acyl-CoA dehydrogenase: fadE, N175_06880.
(14) trans-Dec-2-enoyl-CoA <=> (S)-Hydroxydecanoyl-CoA. (S)-Hydroxydecanoyl-CoA <=> trans-Dec-2-enoyl-CoA + H2O (R04744, EC 4.2.1.17). Catalysed by 3-hydroxyacyl-CoA dehydrogenase / enoyl-CoA hydratase / 3-hydroxybutyryl-CoA epimerase: fadJ; 3-hydroxyacyl-CoA dehydrogenase / enoyl-CoA hydratase / 3-hydroxybutyryl-CoA epimerase / enoyl-CoA isomerase: fadB.
(15) (S)-Hydroxydecanoyl-CoA <=> 3-Oxodecanoyl-CoA. Reaction R04743.
(16) 3-Oxodecanoyl-CoA <=> Octanoyl-CoA + Acetyl-CoA. Octanoyl-CoA + Acetyl-CoA <=> CoA + 3-Oxodecanoyl-CoA (R03778, EC 2.3.1.16). Catalysed by acetyl-CoA acyltransferase: fadA, fadI.
(17) Octanoyl-CoA <=> trans-Oct-2-enoyl-CoA. Octanoyl-CoA + FAD <=> trans-Oct-2-enoyl-CoA + FADH2 (R03777, EC 1.3.99.-). Catalysed by acyl-CoA dehydrogenase: fadE, N175_06880.
(18) trans-Oct-2-enoyl-CoA <=> (S)-3-Hydroxyoctanoyl-CoA. (S)-3-Hydroxyoctanoyl-CoA <=> trans-Oct-2-enoyl-CoA + H2O (R04746, EC 4.2.1.17). Catalysed by 3-hydroxyacyl-CoA dehydrogenase / enoyl-CoA hydratase / 3-hydroxybutyryl-CoA epimerase: fadJ; 3-hydroxyacyl-CoA dehydrogenase / enoyl-CoA hydratase / 3-hydroxybutyryl-CoA epimerase / enoyl-CoA isomerase: fadB.
(19) (S)-3-Hydroxyoctanoyl-CoA <=> 3-Oxooctanoyl-CoA. (S)-3-Hydroxyoctanoyl-CoA + NAD+ <=> 3-Oxooctanoyl-CoA + NADH + H+ (R04745, EC 1.1.1.35). Catalysed by 3-hydroxyacyl-CoA dehydrogenase / enoyl-CoA hydratase / 3-hydroxybutyryl-CoA epimerase: fadJ; 3-hydroxyacyl-CoA dehydrogenase / enoyl-CoA hydratase / 3-hydroxybutyryl-CoA epimerase / enoyl-CoA isomerase: fadB.
(20) 3-Oxooctanoyl-CoA <=> Hexanoyl-CoA + Acetyl-CoA. Hexanoyl-CoA + Acetyl-CoA <=> CoA + 3-Oxooctanoyl-CoA (R04747, EC 2.3.1.16). Catalysed by acetyl-CoA acyltransferase: fadA, fadI.
(21) Hexanoyl-CoA <=> trans-Hex-2-enoyl-CoA. Hexanoyl-CoA + FAD <=> trans-Hex-2-enoyl-CoA + FADH2 (R04751, EC 1.3.99.-). Catalysed by acyl-CoA dehydrogenase: fadE, N175_06880.
(22) trans-Hex-2-enoyl-CoA <=> (S)-Hydroxyhexanoyl-CoA. (S)-Hydroxyhexanoyl-CoA <=> trans-Hex-2-enoyl-CoA + H2O (R04749, EC 4.2.1.17). Catalysed by 3-hydroxyacyl-CoA dehydrogenase / enoyl-CoA hydratase / 3-hydroxybutyryl-CoA epimerase: fadJ; 3-hydroxyacyl-CoA dehydrogenase / enoyl-CoA hydratase / 3-hydroxybutyryl-CoA epimerase / enoyl-CoA isomerase: fadB.
(23) (S)-Hydroxyhexanoyl-CoA <=> 3-Oxohexanoyl-CoA. (S)-Hydroxyhexanoyl-CoA + NAD+ <=> 3-Oxohexanoyl-CoA + NADH + H+ (R04748, EC 1.1.1.35). Catalysed by 3-hydroxyacyl-CoA dehydrogenase / enoyl-CoA hydratase / 3-hydroxybutyryl-CoA epimerase: fadJ; 3-hydroxyacyl-CoA dehydrogenase / enoyl-CoA hydratase / 3-hydroxybutyryl-CoA epimerase / enoyl-CoA isomerase: fadB.
(24) 3-Oxohexanoyl-CoA <=> Butanoyl-CoA + Acetyl-CoA. Acetyl-CoA + Butanoyl-CoA <=> CoA + 3-Oxohexanoyl-CoA (R01177, EC 2.3.1.16). Catalysed by acetyl-CoA acyltransferase: fadA, fadI.
(25) Butanoyl-CoA <=> Crotonoyl-CoA. Butanoyl-CoA + FAD <=> FADH2 + Crotonoyl-CoA (R01175, EC 1.3.99.-). Catalysed by acyl-CoA dehydrogenase: fadE, N175_06880.
(26) Crotonoyl-CoA <=> (S)-3-Hydroxybutanoyl-CoA. (S)-3-Hydroxybutanoyl-CoA <=> Crotonoyl-CoA + H2O (R03026, EC 4.2.1.17). Catalysed by 3-hydroxyacyl-CoA dehydrogenase / enoyl-CoA hydratase / 3-hydroxybutyryl-CoA epimerase: fadJ; 3-hydroxyacyl-CoA dehydrogenase / enoyl-CoA hydratase / 3-hydroxybutyryl-CoA epimerase / enoyl-CoA isomerase: fadB.
(27) (S)-3-Hydroxybutanoyl-CoA <=> Acetoacetyl-CoA. (S)-3-Hydroxybutanoyl-CoA + NAD+ <=> Acetoacetyl-CoA + NADH + H+ (R01975, EC 1.1.1.35). Catalysed by 3-hydroxyacyl-CoA dehydrogenase / enoyl-CoA hydratase / 3-hydroxybutyryl-CoA epimerase: fadJ; 3-hydroxyacyl-CoA dehydrogenase / enoyl-CoA hydratase / 3-hydroxybutyryl-CoA epimerase / enoyl-CoA isomerase: fadB.
(28) Acetoacetyl-CoA <=> Acetyl-CoA. 2 Acetyl-CoA <=> CoA + Acetoacetyl-CoA (R00238, EC 2.3.1.16). Catalysed by acetyl-CoA acyltransferase: fadA, fadI.

De novo purine biosynthesis, PRPP + glutamine => IMP (module M00048, complete in this genome)
(1) 5-Phospho-alpha-D-ribose 1-diphosphate + L-Glutamine <=> 5-Phosphoribosylamine. 5-Phosphoribosylamine + Diphosphate + L-Glutamate <=> L-Glutamine + 5-Phospho-alpha-D-ribose 1-diphosphate + H2O (R01072, EC 2.4.2.14). Catalysed by amidophosphoribosyltransferase: N175_10570.
(2) 5-Phosphoribosylamine <=> 5'-Phosphoribosylglycinamide. ATP + 5-Phosphoribosylamine + Glycine <=> ADP + Orthophosphate + 5'-Phosphoribosylglycinamide (R04144, EC 6.3.4.13). Catalysed by phosphoribosylamine---glycine ligase: N175_02365.
(3) 5'-Phosphoribosylglycinamide <=> 5'-Phosphoribosyl-N-formylglycinamide. 10-Formyltetrahydrofolate + 5'-Phosphoribosylglycinamide <=> Tetrahydrofolate + 5'-Phosphoribosyl-N-formylglycinamide (R04325, EC 2.1.2.2). Catalysed by phosphoribosylglycinamide formyltransferase 1: purN (N175_04855). Alternatively: Formate + ATP + 5'-Phosphoribosylglycinamide <=> ADP + Orthophosphate + 5'-Phosphoribosyl-N-formylglycinamide (R06974, EC 6.3.1.21). Catalysed by phosphoribosylglycinamide formyltransferase 2: N175_07055.
(4) 5'-Phosphoribosyl-N-formylglycinamide <=> 2-(Formamido)-N1-(5'-phosphoribosyl)acetamidine. ATP + 5'-Phosphoribosyl-N-formylglycinamide + L-Glutamine + H2O <=> ADP + Orthophosphate + 2-(Formamido)-N1-(5'-phosphoribosyl)acetamidine + L-Glutamate (R04463, EC 6.3.5.3). Catalysed by phosphoribosylformylglycinamidine synthase: N175_11260.
(5) 2-(Formamido)-N1-(5'-phosphoribosyl)acetamidine <=> Aminoimidazole ribotide. ATP + 2-(Formamido)-N1-(5'-phosphoribosyl)acetamidine <=> ADP + Orthophosphate + Aminoimidazole ribotide (R04208, EC 6.3.3.1). Catalysed by phosphoribosylformylglycinamidine cyclo-ligase: N175_04860.
(6) Aminoimidazole ribotide <=> 5-Carboxyamino-1-(5-phospho-D-ribosyl)imidazole. ATP + Aminoimidazole ribotide + HCO3- <=> ADP + Orthophosphate + 5-Carboxyamino-1-(5-phospho-D-ribosyl)imidazole (R07404, EC 6.3.4.18). Catalysed by 5-(carboxyamino)imidazole ribonucleotide synthase: N175_00800.
(7) 5-Carboxyamino-1-(5-phospho-D-ribosyl)imidazole <=> 1-(5-Phospho-D-ribosyl)-5-amino-4-imidazolecarboxylate (R07405, EC 5.4.99.18). Catalysed by 5-(carboxyamino)imidazole ribonucleotide mutase: N175_00795.
(8) 1-(5-Phospho-D-ribosyl)-5-amino-4-imidazolecarboxylate <=> 1-(5'-Phosphoribosyl)-5-amino-4-(N-succinocarboxamide)-imidazole. ATP + 1-(5-Phospho-D-ribosyl)-5-amino-4-imidazolecarboxylate + L-Aspartate <=> ADP + Orthophosphate + 1-(5'-Phosphoribosyl)-5-amino-4-(N-succinocarboxamide)-imidazole (R04591, EC 6.3.2.6). Catalysed by phosphoribosylaminoimidazole-succinocarboxamide synthase: N175_09645.
(9) 1-(5'-Phosphoribosyl)-5-amino-4-(N-succinocarboxamide)-imidazole <=> 1-(5'-Phosphoribosyl)-5-amino-4-imidazolecarboxamide. 1-(5'-Phosphoribosyl)-5-amino-4-(N-succinocarboxamide)-imidazole <=> Fumarate + 1-(5'-Phosphoribosyl)-5-amino-4-imidazolecarboxamide (R04559, EC 4.3.2.2). Catalysed by adenylosuccinate lyase: N175_09570.
(10) 1-(5'-Phosphoribosyl)-5-amino-4-imidazolecarboxamide <=> 1-(5'-Phosphoribosyl)-5-formamido-4-imidazolecarboxamide. 10-Formyltetrahydrofolate + 1-(5'-Phosphoribosyl)-5-amino-4-imidazolecarboxamide <=> Tetrahydrofolate + 1-(5'-Phosphoribosyl)-5-formamido-4-imidazolecarboxamide (R04560, EC 2.1.2.3). Catalysed by phosphoribosylaminoimidazolecarboxamide formyltransferase / IMP cyclohydrolase: N175_02370.
(11) 1-(5'-Phosphoribosyl)-5-formamido-4-imidazolecarboxamide <=> IMP. IMP + H2O <=> 1-(5'-Phosphoribosyl)-5-formamido-4-imidazolecarboxamide (R01127, EC 3.5.4.10). Catalysed by phosphoribosylaminoimidazolecarboxamide formyltransferase / IMP cyclohydrolase: N175_02370.

Pentose phosphate pathway (Pentose phosphate cycle) (module M00004, complete in this genome)
(1) beta-D-Glucose 6-phosphate <=> D-Glucono-1,5-lactone 6-phosphate. beta-D-Glucose 6-phosphate + NADP+ <=> D-Glucono-1,5-lactone 6-phosphate + NADPH + H+ (R02736, EC 1.1.1.363, 1.1.1.49). Catalysed by glucose-6-phosphate 1-dehydrogenase: N175_16640. Alternatively: beta-D-Glucose 6-phosphate + NAD+ <=> D-Glucono-1,5-lactone 6-phosphate + NADH + H+ (R10907, EC 1.1.1.363). Catalysed by glucose-6-phosphate 1-dehydrogenase: N175_16640.
(2) D-Glucono-1,5-lactone 6-phosphate <=> 6-Phospho-D-gluconate. D-Glucono-1,5-lactone 6-phosphate + H2O <=> 6-Phospho-D-gluconate (R02035, EC 3.1.1.31). Catalysed by 6-phosphogluconolactonase: N175_16645; 6-phosphogluconolactonase: N175_07490.
(3) 6-Phospho-D-gluconate <=> D-Ribulose 5-phosphate. 6-Phospho-D-gluconate + NADP+ <=> D-Ribulose 5-phosphate + CO2 + NADPH + H+ (R01528, EC 1.1.1.44). Catalysed by 6-phosphogluconate dehydrogenase: N175_16650. Alternatively: 6-Phospho-D-gluconate + NAD+ <=> D-Ribulose 5-phosphate + CO2 + NADH + H+ (R10221, EC 1.1.1.343). Catalysed by 6-phosphogluconate dehydrogenase: N175_16650.
(4) D-Ribulose 5-phosphate <=> D-Xylulose 5-phosphate (R01529, EC 5.1.3.1). Catalysed by ribulose-phosphate 3-epimerase: N175_02855.
(5) From the product of step 3: D-Ribulose 5-phosphate <=> D-Ribose 5-phosphate. D-Ribose 5-phosphate <=> D-Ribulose 5-phosphate (R01056, EC 5.3.1.6). Catalysed by ribose 5-phosphate isomerase A: N175_03670.
(6) D-Ribose 5-phosphate + D-Xylulose 5-phosphate <=> Sedoheptulose 7-phosphate + D-Glyceraldehyde 3-phosphate. Sedoheptulose 7-phosphate + D-Glyceraldehyde 3-phosphate <=> D-Ribose 5-phosphate + D-Xylulose 5-phosphate (R01641, EC 2.2.1.1). Catalysed by transketolase: N175_15010.
(7) Sedoheptulose 7-phosphate + D-Glyceraldehyde 3-phosphate <=> D-Erythrose 4-phosphate + D-Fructose 6-phosphate (R08575, EC 2.2.1.2). Catalysed by transaldolase: N175_15005.
(8) D-Erythrose 4-phosphate + D-Xylulose 5-phosphate <=> D-Fructose 6-phosphate + D-Glyceraldehyde 3-phosphate. D-Fructose 6-phosphate + D-Glyceraldehyde 3-phosphate <=> D-Erythrose 4-phosphate + D-Xylulose 5-phosphate (R01067, EC 2.2.1.1). Catalysed by transketolase: N175_15010.
(9) D-Fructose 6-phosphate <=> alpha-D-Glucose 6-phosphate. alpha-D-Glucose 6-phosphate <=> D-Fructose 6-phosphate (R13199, EC 5.3.1.9). Catalysed by glucose-6-phosphate isomerase: pgi (N175_14165).
(10) alpha-D-Glucose 6-phosphate <=> beta-D-Glucose 6-phosphate (R02739, EC 5.3.1.9). Catalysed by glucose-6-phosphate isomerase: pgi.

Citrate cycle (TCA cycle, Krebs cycle) (module M00009, complete in this genome)
(1) Acetyl-CoA + Oxaloacetate <=> Citrate. Citrate + CoA <=> Acetyl-CoA + H2O + Oxaloacetate (R00351, EC 2.3.3.1, 2.3.3.5). Catalysed by citrate synthase: gltA (N175_05520); 2-methylcitrate synthase: N175_08785.
(2) Citrate <=> Isocitrate. Citrate <=> cis-Aconitate + H2O (R01325, EC 4.2.1.3). Catalysed by aconitate hydratase 2 / 2-methylisocitrate dehydratase: N175_12630. Then: Isocitrate <=> cis-Aconitate + H2O (R01900, EC 4.2.1.3). Catalysed by aconitate hydratase 2 / 2-methylisocitrate dehydratase: N175_12630. Alternatively: Citrate <=> Isocitrate (R01324, EC 4.2.1.3). Catalysed by aconitate hydratase 2 / 2-methylisocitrate dehydratase: N175_12630.
(3) Isocitrate <=> 2-Oxoglutarate. Isocitrate + NADP+ <=> Oxalosuccinate + NADPH + H+ (R01899, EC 1.1.1.42). Catalysed by isocitrate dehydrogenase: N175_09490. Then: Oxalosuccinate <=> 2-Oxoglutarate + CO2 (R00268, EC 1.1.1.42). Catalysed by isocitrate dehydrogenase: N175_09490. Alternatively: Isocitrate + NADP+ <=> 2-Oxoglutarate + CO2 + NADPH + H+ (R00267, EC 1.1.1.42). Catalysed by isocitrate dehydrogenase: N175_09490.
(4) 2-Oxoglutarate + Enzyme N6-(lipoyl)lysine => [Dihydrolipoyllysine-residue succinyltransferase] S-succinyldihydrolipoyllysine. 2-Oxoglutarate + Thiamin diphosphate <=> 3-Carboxy-1-hydroxypropyl-ThPP + CO2 (R00621, EC 1.2.4.2). Catalysed by 2-oxoglutarate dehydrogenase E1 component: N175_05545. Then: 3-Carboxy-1-hydroxypropyl-ThPP + Enzyme N6-(lipoyl)lysine <=> [Dihydrolipoyllysine-residue succinyltransferase] S-succinyldihydrolipoyllysine + Thiamin diphosphate (R03316, EC 1.2.4.2). Catalysed by 2-oxoglutarate dehydrogenase E1 component: N175_05545. Alternatively: 2-Oxoglutarate + Enzyme N6-(lipoyl)lysine <=> [Dihydrolipoyllysine-residue succinyltransferase] S-succinyldihydrolipoyllysine + CO2 (R01700, EC 1.2.4.2). Catalysed by 2-oxoglutarate dehydrogenase E1 component: N175_05545.
(5) [Dihydrolipoyllysine-residue succinyltransferase] S-succinyldihydrolipoyllysine => Succinyl-CoA + Enzyme N6-(dihydrolipoyl)lysine. Succinyl-CoA + Enzyme N6-(dihydrolipoyl)lysine <=> CoA + [Dihydrolipoyllysine-residue succinyltransferase] S-succinyldihydrolipoyllysine (R02570, EC 2.3.1.61). Catalysed by 2-oxoglutarate dehydrogenase E2 component (dihydrolipoamide succinyltransferase): N175_05550.
(6) Enzyme N6-(dihydrolipoyl)lysine <=> Enzyme N6-(lipoyl)lysine. Enzyme N6-(dihydrolipoyl)lysine + NAD+ <=> Enzyme N6-(lipoyl)lysine + NADH + H+ (R07618, EC 1.8.1.4). Catalysed by dihydrolipoyl dehydrogenase: N175_02790, N175_12720.
(7) Succinyl-CoA <=> Succinate. ATP + Succinate + CoA <=> ADP + Orthophosphate + Succinyl-CoA (R00405, EC 6.2.1.5). Catalysed by succinyl-CoA synthetase alpha subunit: N175_05560; succinyl-CoA synthetase beta subunit: sucC (N175_05555).
(8) Succinate <=> Fumarate. Quinone + Succinate <=> Hydroquinone + Fumarate (R02164, EC 1.3.5.1). Catalysed by succinate dehydrogenase flavoprotein subunit: sdhA (N175_05535); succinate dehydrogenase iron-sulfur subunit: sdhB (N175_05540); succinate dehydrogenase cytochrome b subunit: sdhC (N175_05525); succinate dehydrogenase membrane anchor subunit: sdhD (N175_05530); succinate dehydrogenase flavoprotein subunit: N175_02725; succinate dehydrogenase iron-sulfur subunit: N175_02720; succinate dehydrogenase subunit C: N175_02715; succinate dehydrogenase subunit D: N175_02710.
(9) Fumarate <=> (S)-Malate. (S)-Malate <=> Fumarate + H2O (R01082, EC 4.2.1.2). Catalysed by fumarate hydratase, class I: N175_07835.
(10) (S)-Malate <=> Oxaloacetate. (S)-Malate + NAD+ <=> Oxaloacetate + NADH + H+ (R00342, EC 1.1.1.37). Catalysed by malate dehydrogenase: N175_13760.

Valine/isoleucine biosynthesis, pyruvate => valine / 2-oxobutanoate => isoleucine (module M00019, complete in this genome)
(1) Pyruvate <=> (S)-2-Acetolactate. (S)-2-Acetolactate + CO2 <=> 2 Pyruvate (R00226, EC 2.2.1.6). Catalysed by acetolactate synthase I/II/III large subunit: N175_00970, N175_02150, N175_03655, N175_16475; acetolactate synthase I/III small subunit: ilvH (N175_03660); acetolactate synthase II small subunit: N175_00975.
(2) (S)-2-Acetolactate <=> 3-Hydroxy-3-methyl-2-oxobutanoic acid (R05071, EC 1.1.1.86). Catalysed by ketol-acid reductoisomerase: N175_01500.
(3) 3-Hydroxy-3-methyl-2-oxobutanoic acid => (R)-2,3-Dihydroxy-3-methylbutanoate. (R)-2,3-Dihydroxy-3-methylbutanoate + NADP+ <=> 3-Hydroxy-3-methyl-2-oxobutanoic acid + NADPH + H+ (R04440, EC 1.1.1.86). Catalysed by ketol-acid reductoisomerase: N175_01500.
* Alternative to steps 2-3: (S)-2-Acetolactate => (R)-2,3-Dihydroxy-3-methylbutanoate. (R)-2,3-Dihydroxy-3-methylbutanoate + NADP+ <=> (S)-2-Acetolactate + NADPH + H+ (R04439, EC 1.1.1.86). Catalysed by ketol-acid reductoisomerase: N175_01500.
(4) (R)-2,3-Dihydroxy-3-methylbutanoate <=> 3-Methyl-2-oxobutanoic acid. (R)-2,3-Dihydroxy-3-methylbutanoate <=> 3-Methyl-2-oxobutanoic acid + H2O (R04441, EC 4.2.1.9). Catalysed by dihydroxy-acid dehydratase: N175_00985.
(5) 3-Methyl-2-oxobutanoic acid <=> L-Valine. L-Valine + 2-Oxoglutarate <=> 3-Methyl-2-oxobutanoic acid + L-Glutamate (R01214, EC 2.6.1.42). Catalysed by branched-chain amino acid aminotransferase: N175_00980.
(6) New starting compound: 2-Oxobutanoate <=> (S)-2-Aceto-2-hydroxybutanoate. Pyruvate + 2-Oxobutanoate <=> (S)-2-Aceto-2-hydroxybutanoate + CO2 (R08648, EC 2.2.1.6). Catalysed by acetolactate synthase I/II/III large subunit: N175_00970, N175_02150, N175_03655, N175_16475; acetolactate synthase I/III small subunit: ilvH; acetolactate synthase II small subunit: N175_00975.
(7) (S)-2-Aceto-2-hydroxybutanoate <=> (R)-3-Hydroxy-3-methyl-2-oxopentanoate (R05069, EC 1.1.1.86). Catalysed by ketol-acid reductoisomerase: N175_01500.
(8) (R)-3-Hydroxy-3-methyl-2-oxopentanoate => (R)-2,3-Dihydroxy-3-methylpentanoate. (R)-2,3-Dihydroxy-3-methylpentanoate + NADP+ <=> (R)-3-Hydroxy-3-methyl-2-oxopentanoate + NADPH + H+ (R05068, EC 1.1.1.86). Catalysed by ketol-acid reductoisomerase: N175_01500.
(9) (R)-2,3-Dihydroxy-3-methylpentanoate <=> (S)-3-Methyl-2-oxopentanoic acid. (R)-2,3-Dihydroxy-3-methylpentanoate <=> (S)-3-Methyl-2-oxopentanoic acid + H2O (R05070, EC 4.2.1.9). Catalysed by dihydroxy-acid dehydratase: N175_00985.
(10) (S)-3-Methyl-2-oxopentanoic acid <=> L-Isoleucine. L-Isoleucine + 2-Oxoglutarate <=> (S)-3-Methyl-2-oxopentanoic acid + L-Glutamate (R02199, EC 2.6.1.42). Catalysed by branched-chain amino acid aminotransferase: N175_00980.

Heme biosynthesis, plants and bacteria, glutamate => heme (module M00121, complete in this genome)
(1) L-Glutamate <=> L-Glutamyl-tRNA(Glu). tRNA(Glu) + L-Glutamate + ATP <=> L-Glutamyl-tRNA(Glu) + Diphosphate + AMP (R05578, EC 6.1.1.17). Catalysed by glutamyl-tRNA synthetase: gltX (N175_04905).
(2) L-Glutamyl-tRNA(Glu) <=> (S)-4-Amino-5-oxopentanoate. L-Glutamyl-tRNA(Glu) + NADPH + H+ <=> (S)-4-Amino-5-oxopentanoate + tRNA(Glu) + NADP+ (R04109, EC 1.2.1.70). Catalysed by glutamyl-tRNA reductase: hemA (N175_05130).
(3) (S)-4-Amino-5-oxopentanoate <=> 5-Aminolevulinate. 5-Aminolevulinate <=> (S)-4-Amino-5-oxopentanoate (R02272, EC 5.4.3.8). Catalysed by glutamate-1-semialdehyde 2,1-aminomutase: N175_12510.
(4) 5-Aminolevulinate <=> Porphobilinogen. 2 5-Aminolevulinate <=> Porphobilinogen + 2 H2O (R00036, EC 4.2.1.24). Catalysed by porphobilinogen synthase: N175_01455.
(5) Porphobilinogen <=> Hydroxymethylbilane. 4 Porphobilinogen + H2O <=> Hydroxymethylbilane + 4 Ammonia (R00084, EC 2.5.1.61). Catalysed by hydroxymethylbilane synthase: N175_00725.
(6) Hydroxymethylbilane <=> Uroporphyrinogen III. Hydroxymethylbilane <=> Uroporphyrinogen III + H2O (R03165, EC 4.2.1.75). Catalysed by uroporphyrinogen-III synthase: N175_00730.
(7) Uroporphyrinogen III <=> Coproporphyrinogen III. Uroporphyrinogen III <=> Coproporphyrinogen III + 4 CO2 (R03197, EC 4.1.1.37). Catalysed by uroporphyrinogen decarboxylase: hemE (N175_14370).
(8) Coproporphyrinogen III <=> Protoporphyrinogen IX. Coproporphyrinogen III + Oxygen <=> Protoporphyrinogen IX + 2 CO2 + 2 H2O (R03220, EC 1.3.3.3). Catalysed by coproporphyrinogen III oxidase: N175_00785. Alternatively: Coproporphyrinogen III + 2 S-Adenosyl-L-methionine <=> Protoporphyrinogen IX + 2 CO2 + 2 L-Methionine + 2 5'-Deoxyadenosine (R06895, EC 1.3.98.3). Catalysed by oxygen-independent coproporphyrinogen III oxidase: N175_01490.
(9) Protoporphyrinogen IX <=> Protoporphyrin. Protoporphyrinogen IX + 3 Quinone <=> Protoporphyrin + 3 Hydroquinone (R09489, EC 1.3.5.3). Catalysed by menaquinone-dependent protoporphyrinogen oxidase: N175_01220.
(10) Protoporphyrin <=> Heme. Protoporphyrin + Fe2+ <=> Heme + 2 H+ (R00310, EC 4.98.1.1). Catalysed by protoporphyrin/coproporphyrin ferrochelatase: N175_10655.

Histidine biosynthesis, PRPP => histidine (module M00026, complete in this genome)
(1) 5-Phospho-alpha-D-ribose 1-diphosphate <=> 1-(5-Phospho-D-ribosyl)-ATP. 1-(5-Phospho-D-ribosyl)-ATP + Diphosphate <=> ATP + 5-Phospho-alpha-D-ribose 1-diphosphate (R01071, EC 2.4.2.17). Catalysed by ATP phosphoribosyltransferase: hisG (N175_09535).
(2) 1-(5-Phospho-D-ribosyl)-ATP <=> Phosphoribosyl-AMP. 1-(5-Phospho-D-ribosyl)-ATP + H2O <=> Phosphoribosyl-AMP + Diphosphate (R04035, EC 3.6.1.31). Catalysed by phosphoribosyl-AMP cyclohydrolase / phosphoribosyl-ATP pyrophosphohydrolase: N175_09500.
(3) Phosphoribosyl-AMP <=> 5-(5-Phospho-D-ribosylaminoformimino)-1-(5-phosphoribosyl)-imidazole-4-carboxamide. Phosphoribosyl-AMP + H2O <=> 5-(5-Phospho-D-ribosylaminoformimino)-1-(5-phosphoribosyl)-imidazole-4-carboxamide (R04037, EC 3.5.4.19). Catalysed by phosphoribosyl-AMP cyclohydrolase / phosphoribosyl-ATP pyrophosphohydrolase: N175_09500.
